Ubiquinone and other terpenoid-quinone biosynthesis in Acinetobacter baumannii AB900
Subsystem of AGORA2 Acinetobacter baumannii AB900, a genome-scale metabolic model of Acinetobacter baumannii AB900, version 2.01. It holds 20 reactions and 8 genes.

1. S-adenosylmethione:2-demthylmenaquinone methyltransferase (menaquinone 8) (AMMQT8r)
   2-Demethylmenaquinone 8 + S-Adenosyl-L-methionine <=> S-Adenosyl-L-homocysteine + H+ + Menaquinone 8  (cytosol)
   Genes: 557601.3.245.peg
   MetaNetX MNXR68360

2. 3-demethylubiquinone-9 3-o-methyltransferase (DMQMT2), EC 2.1.1.64
   S-Adenosyl-L-methionine + 2-Octaprenyl-3-methyl-5-hydroxy-6-methoxy-1,4-benzoquinone <=> S-Adenosyl-L-homocysteine + Ubiquinone-8  (cytosol)
   Genes: 557601.3.3002_11.peg or 557601.3.3002_11.peg
   MetaNetX MNXR85363

3. Chorismate pyruvate lyase (CHRPL), EC 4.1.3.40
   chorismate => 4-hydroxybenzoate + Pyruvate  (cytosol)
   Genes: 557601.3.1774_1.peg
   MetaNetX MNXR1161

4. Hydroxybenzoate octaprenyltransferase (HBZOPT), EC 2.5.1.39
   4-hydroxybenzoate + all-trans-Octaprenyl diphosphate => 3-Octaprenyl-4-hydroxybenzoate + Diphosphate  (cytosol)
   Genes: 557601.3.1773_4.peg
   MetaNetX MNXR55621

5. Octaprenyl-hydroxybenzoate decarboxylase (OPHBDC), EC 4.1.1.-
   3-Octaprenyl-4-hydroxybenzoate + H+ => 2-Octaprenylphenol + CO2  (cytosol)
   Genes: 557601.3.242_7.peg
   MetaNetX MNXR3978

6. R04987 (NOPHMO), EC 1.14.13.-
   2-Octaprenylphenol + H+ + NADPH + O2 => 2-Octaprenyl-6-hydroxyphenol + H2O + NADP+  (cytosol)
   Genes: 557601.3.2599.peg
   MetaNetX MNXR15867

7. 2-octaprenyl-6-hydroxyphenol methylase (OHPHM), EC 2.1.1.222, 2.1.1.64
   2-Octaprenyl-6-hydroxyphenol + S-Adenosyl-L-methionine => 2-Octaprenyl-6-methoxyphenol + S-Adenosyl-L-homocysteine + H+  (cytosol)
   Genes: 557601.3.3002_11.peg or 557601.3.3002_11.peg
   MetaNetX MNXR3953

8. 2-octaprenyl-6-methoxyphenol hydroxylase (2OMPHH), EC 1.14.13.-
   2-Octaprenyl-6-methoxyphenol + O2 => 2-Octaprenyl-6-methoxy-1,4-benzoquinone + H2O  (cytosol)
   Genes: 557601.3.2600.peg
   MetaNetX MNXR80794

9. 2-octaprenyl-6-methoxyphenol hydroxylase (anaerobic) (OMPHHX3), EC 1.14.13.-
   2-Octaprenyl-6-methoxyphenol + 2 ATP + 3 H2O + NAD+ => 2-Octaprenyl-6-methoxy-1,4-benzoquinol + 2 ADP + 3 H+ + NADH + 2 phosphate  (cytosol)

10. 2-Octaprenyl-6-methoxy-benzoquinol methylase (OMBZLM), EC 2.1.1.201
   2-Octaprenyl-6-methoxy-1,4-benzoquinol + S-Adenosyl-L-methionine => 2-Octaprenyl-3-methyl-6-methoxy- 1,4-benzoquinol + S-Adenosyl-L-homocysteine + H+  (cytosol)
   MetaNetX MNXR69584

11. 2-Octaprenyl-3-methyl-6-methoxy-1,4-benzoquinol hydroxylase (anaerobic) (OMMBLHX3), EC 1.14.13.-
   2-Octaprenyl-3-methyl-6-methoxy- 1,4-benzoquinol + 2 ATP + 3 H2O + NAD+ => 2-Octaprenyl-3-methyl-5-hydroxy-6-methoxy-1,4-benzoquinol + 2 ADP + 3 H+ + NADH + 2 phosphate  (cytosol)
   MetaNetX MNXR69587

12. 3-Dimethylubiquinonol 3-methyltransferase (DMQMT), EC 2.1.1.64
   2-Octaprenyl-3-methyl-5-hydroxy-6-methoxy-1,4-benzoquinol + S-Adenosyl-L-methionine => S-Adenosyl-L-homocysteine + H+ + Ubiquinol-8  (cytosol)
   MetaNetX MNXR1632

13. 2-Octaprenylphenol hydroxylase (anaerobic) (OPHHX3)
   2-Octaprenylphenol + 2 ATP + 3 H2O + NAD+ => 2-Octaprenyl-6-hydroxyphenol + 2 ADP + 3 H+ + NADH + 2 phosphate  (cytosol)
   MetaNetX MNXR3981

14. 2 succinyl 6 hydroxy 2 4 cyclohexadiene 1 carboxylate synthase (2S6HCC), EC 4.2.99.20, 2.2.1.9
   2-Oxoglutarate + H+ + Isochorismate <=> 2-Succinyl-6-hydroxy-2,4-cyclohexadiene-1-carboxylate + CO2 + Pyruvate  (cytosol)
   MetaNetX MNXR27537

15. O-succinylbenzoate-CoA synthase (SUCBZS), EC 4.2.1.-
   2-Succinyl-6-hydroxy-2,4-cyclohexadiene-1-carboxylate => H2O + o-Succinylbenzoate  (cytosol)
   MetaNetX MNXR4945

16. o-succinylbenzoate-CoA ligase (SUCBZL), EC 6.2.1.26
   ATP + CoA + o-Succinylbenzoate => AMP + Diphosphate + O-Succinylbenzoyl-CoA  (cytosol)
   MetaNetX MNXR4944

17. naphthoate synthase (NPHS), EC 4.1.3.36
   O-Succinylbenzoyl-CoA => CoA + 1,4-Dihydroxy-2-naphthoate  (cytosol)
   MetaNetX MNXR3857

18. 1,4-dihydroxy-2-naphthoate octaprenyltransferase (DHNAOT4), EC 2.5.1.74
   1,4-Dihydroxy-2-naphthoate + H+ + all-trans-Octaprenyl diphosphate => 2-Demethylmenaquinol 8 + CO2 + Diphosphate  (cytosol)
   MetaNetX MNXR55224

19. S-adenosylmethione:2-demthylmenaquinole methyltransferase (menaquinone 8) (AMMQLT8), EC 2.1.1.163
   2-Demethylmenaquinol 8 + S-Adenosyl-L-methionine => S-Adenosyl-L-homocysteine + H+ + Menaquinol 8  (cytosol)
   MetaNetX MNXR710

20. isochorismate synthase (ICHORS), EC 5.4.99.6
   chorismate <=> Isochorismate  (cytosol)
   Genes: ABBFB_RS09200
   MetaNetX MNXR3070

Genes: 557601.3.2600.peg, 557601.3.245.peg, 557601.3.1774_1.peg, 557601.3.3002_11.peg, 557601.3.1773_4.peg, ABBFB_RS09200, 557601.3.2599.peg, 557601.3.242_7.peg